One subsystem of Path2Models BMID000000141449, a genome-scale metabolic model of Thioalkalivibrio sp. (strain HL-EbGR7): 8 reactions and 16 genes.
The model assigns no subsystems; reactions are grouped by the KEGG pathway of their KEGG reaction, so a group may be only a fragment of its pathway. Arrows are two-way because the pipeline did not curate directions.

- H(+) + beta-D-glucose 6-phosphate(2-) + ADP <=> ATP + D-glucopyranose in the intracellular. ATP:D-glucose 6-phosphotransferase (EC 2.7.1.1, 2.7.1.2), encoded by Tgr7_2721.
- H(+) + dTDP-4-dehydro-6-deoxy-L-mannose(2-) + NADPH <=> NADP(+) + dTDP-6-deoxy-beta-L-mannose in the intracellular. dTDP-6-deoxy-L-talose:NADP+ 4-oxidoreductase (EC 1.1.1.133, 1.1.1.134), encoded by Tgr7_2344 or MetaCyc_GH5B_2382_MONOMER.
- dTDP-4-dehydro-6-deoxy-L-mannose(2-) <=> dTDP-4-dehydro-6-deoxy-alpha-D-glucose in the intracellular. dTDP-4-dehydro-6-deoxy-D-glucose 3,5-epimerase (EC 5.1.3.13), encoded by Tgr7_2343 or MetaCyc_GH5B_1329_MONOMER or MetaCyc_GH5B_2381_MONOMER.
- H2O + dTDP-4-dehydro-6-deoxy-alpha-D-glucose <=> dTDP-alpha-D-glucose in the intracellular. dTDPglucose 4,6-hydro-lyase (EC 4.2.1.46), encoded by Tgr7_2106 or MetaCyc_GH5B_2138_MONOMER.
- H(+) + diphosphate(3-) + dTDP-alpha-D-glucose <=> H(+) + dTTP(3-) + alpha-D-glucose 1-phosphate(2-) in the intracellular. dTTP:alpha-D-glucose-1-phosphate thymidylyltransferase (EC 2.7.7.24, 2.7.7.33), encoded by Tgr7_2342 or MetaCyc_GH5B_2380_MONOMER.
- beta-D-glucose 6-phosphate(2-) <=> alpha-D-glucose 1-phosphate(2-) in the intracellular. alpha-D-Glucose 1-phosphate 1,6-phosphomutase (EC 5.4.2.2, 5.4.2.5), encoded by Tgr7_1484.
- beta-D-glucose 6-phosphate(2-) <=> 1D-myo-inositol 3-phosphate(2-) in the intracellular. 1D-myo-inositol-3-phosphate lyase (isomerizing) (EC 5.5.1.4), no gene assigned.
- H2O + 1D-myo-inositol 3-phosphate(2-) <=> myo-inositol + phosphate in the intracellular. 1D-myo-Inositol 3-phosphate phosphohydrolase (EC 3.1.3.25), encoded by Tgr7_0673 or Tgr7_2063 or MetaCyc_GH5B_649_MONOMER or MetaCyc_GH5B_675_MONOMER or MetaCyc_GH5B_2093_MONOMER.

Subsystem: Streptomycin biosynthesis